bin_006 (David-Lee86/min-com-choc): NAD salvage pathway III (to nicotinamide riboside)
Organism: an organism or community that the file does not name
3 reactions and 4 genes.

- NADP+ + H2O -> NAD+ + phosphate in the cytosol. NADP phosphatase, no gene assigned.
- NAD+ + H2O -> AMP + β-nicotinamide D-ribonucleotide + 2 H+ in the cytosol. NAD+ phosphohydrolase, encoded by bin_006_contig47_11093_11827_-.
- β-nicotinamide D-ribonucleotide + H2O -> 1-(β-D ribofuranosyl)nicotinamide + phosphate in the cytosol. 5'-nucleotidase, encoded by (bin_006_contig64_232989_233564_+) or (bin_006_contig44_109465_110226_+) or (bin_006_contig33_164688_165440_-).

Genes: bin_006_contig47_11093_11827_-, bin_006_contig64_232989_233564_+, bin_006_contig44_109465_110226_+, bin_006_contig33_164688_165440_-